KBase model GCF_000178875.2: Lipopolysaccharide Biosynthesis / Recycling
Organism: Shewanella baltica OS678
10 reactions.
The model file names no subsystems; reactions are grouped by the subsystem or pathway that their identifiers have in BiGG, VMH, KEGG or MetaCyc, so a group may be only a fragment of its pathway.

1. LPS heptose kinase I (LPS core synthesis)
   ATP + heptosyl-heptosyl-kdo2-lipidA => ADP + 4 H+ + phospho-heptosyl-heptosyl-kdo2-lipidA  (cytosol)

2. heptosyltransferase III (LPS core synthesis)
   ADP-L-glycero-D-manno-heptose + phospho-heptosyl-heptosyl-kdo2-lipidA => ADP + heptosyl-phospho-heptosyl-heptosyl-kdo2-lipidA  (cytosol)

3. LPS heptose kinase II (LPS core synthesis)
   ATP + heptosyl-phospho-heptosyl-heptosyl-kdo2-lipidA => ADP + H+ + phospho-heptosyl-phospho-heptosyl-heptosyl-kdo2-lipidA  (cytosol)

4. 3-deoxy-D-manno-octulosonic acid transferase III (LPS core biosynthesis)
   CMP-KDO + phospho-heptosyl-phospho-heptosyl-heptosyl-kdo2-lipidA => CMP + H+ + kdo-phospho-heptosyl-phospho-heptosyl-heptosyl-kdo2-lipidA  (cytosol)

5. rhamnosyltransferase I (LPS core biosynthesis)
   4 H+ + dTDP-rhamnose + kdo-phospho-heptosyl-phospho-heptosyl-heptosyl-kdo2-lipidA => dTDP + inner core oligosaccharide lipid A  (cytosol)

6. glucosyltransferase I (LPS core synthesis)
   UDP-glucose + inner core oligosaccharide lipid A => UDP + 4 H+ + glucosyl-inner core oligosaccharide lipid A  (cytosol)

7. galactosyltransferase I (LPS core synthesis)
   UDP-glucose + glucosyl-inner core oligosaccharide lipid A => UDP + galactosyl-glucosyl-inner core oligosaccharide lipid A  (cytosol)

8. glucosyltransferase II (LPS core synthesis)
   UDP-glucose + galactosyl-glucosyl-inner core oligosaccharide lipid A => UDP + glucosyl-galactosyl-glucosyl-inner core oligosaccharide lipid A  (cytosol)

9. glucosyltransferase III (LPS core synthesis)
   UDP-glucose + glucosyl-galactosyl-glucosyl-inner core oligosaccharide lipid A => UDP + glucosyl-glucosyl-galactosyl-glucosyl-inner core oligosaccharide lipid A  (cytosol)

10. heptosyltransferase IV (LPS core synthesis)
   ADP-L-glycero-D-manno-heptose + glucosyl-glucosyl-galactosyl-glucosyl-inner core oligosaccharide lipid A => ADP + core oligosaccharide lipid A  (cytosol)